A KEGG organism pathway
Organism: Malurus melanocephalus (red-backed fairy wren) (Eukaryotes > Animals > Birds > Passeriformes) (part 9 of 13)
Projected from a reference pathway through KEGG orthologs, so not all of it need apply to this organism.

[Further reactions]
- (S)-2,3,4,5-Tetrahydropyridine-2-carboxylate <=> L-Pipecolate. L-Pipecolate + Oxygen <=> (S)-2,3,4,5-Tetrahydropyridine-2-carboxylate + Hydrogen peroxide (R02204, EC 1.5.3.7). Catalysed by sarcosine oxidase / L-pipecolate oxidase: PIPOX.
- L-Serine <=> D-Serine (R00589, EC 5.1.1.18). Catalysed by serine racemase: SRR (130582705).
- D-Serine <=> Pyruvate. D-Serine <=> Pyruvate + Ammonia (R00221, EC 4.3.1.18). Catalysed by D-serine ammonia-lyase: 130574625.
- L-Serine <=> Dehydroalanine. L-Serine <=> Dehydroalanine + H2O (R00590, EC 4.3.1.17). Catalysed by L-serine/L-threonine ammonia-lyase: SDSL.
- L-Serine <=> L-Cysteine. L-Serine + Hydrogen sulfide <=> L-Cysteine + H2O (R00891, EC 4.2.1.22). Catalysed by cystathionine beta-synthase: 130581032, 130583377.
- L-Serine <=> 5,10-Methylenetetrahydromethanopterin. L-Serine + 5,6,7,8-Tetrahydromethanopterin <=> 5,10-Methylenetetrahydromethanopterin + Glycine + H2O (R09099, EC 2.1.2.1). Catalysed by glycine hydroxymethyltransferase: SHMT1, SHMT2, 130587365.
- Chitin <=> N-Acetyl-D-glucosamine. Chitin + H2O <=> N-Acetyl-D-glucosamine + Chitin (R01206, EC 3.2.1.14). Catalysed by chitinase: 130586208, 130586209, 130586905.
- Chitin <=> Chitobiose. Chitin + H2O <=> Chitobiose + Chitin (R02334, EC 3.2.1.14). Catalysed by chitinase: 130586208, 130586209, 130586905.
- Chitobiose <=> N-Acetyl-D-glucosamine. Chitobiose + H2O <=> 2 N-Acetyl-D-glucosamine (R00022, EC 3.2.1.52). Catalysed by hexosaminidase: HEXB, HEXA.
- Uroporphyrinogen I <=> Coproporphyrinogen I. Uroporphyrinogen I <=> Coproporphyrinogen I + 4 CO2 (R04972, EC 4.1.1.37). Catalysed by uroporphyrinogen decarboxylase: UROD.
- Heme <=> Biliverdin. Heme + 3 [Reduced NADPH---hemoprotein reductase] + 3 Oxygen <=> Biliverdin + CO + Fe2+ + 3 [Oxidized NADPH---hemoprotein reductase] + 3 H2O (R00311, EC 1.14.14.18). Catalysed by heme oxygenase 1: HMOX1 (130586457); heme oxygenase 2: HMOX2 (130577213).
- Heme <=> Cytochrome c. Cytochrome c <=> Apocytochrome c + Heme (R02480, EC 4.4.1.17). Catalysed by cytochrome c heme-lyase: 130577828.
- Heme <=> Heme O. Heme + H2O + trans,trans-Farnesyl diphosphate <=> Heme O + Diphosphate (R07411, EC 2.5.1.141). Catalysed by heme o synthase: 130581014.
- Heme O <=> Heme A. Heme O + H2O + 2 Acceptor <=> Heme A + 2 Reduced acceptor (R07412, EC 1.17.99.9). Catalysed by heme a synthase: COX15 (130582208).
- L-Proline <=> Hydroxyproline. L-Proline + 2-Oxoglutarate + Oxygen <=> Hydroxyproline + Succinate + CO2 (R01252, EC 1.14.11.2). Catalysed by prolyl 4-hydroxylase: P4HA1 (130582433), P4HA2 (130583960), P4HA3 (130585817).
- Hydroxyproline <=> L-1-Pyrroline-3-hydroxy-5-carboxylate. Hydroxyproline + NAD+ <=> L-1-Pyrroline-3-hydroxy-5-carboxylate + NADH + H+ (R03291, EC 1.5.1.2). Catalysed by pyrroline-5-carboxylate reductase: PYCR1, PYCR3.
- Hydroxyproline <=> L-1-Pyrroline-3-hydroxy-5-carboxylate. Hydroxyproline + NADP+ <=> L-1-Pyrroline-3-hydroxy-5-carboxylate + NADPH + H+ (R03293, EC 1.5.1.2). Catalysed by pyrroline-5-carboxylate reductase: PYCR1, PYCR3.
- alpha-D-Ribose 1-phosphate <=> D-Ribose 5-phosphate (R01057, EC 5.4.2.2, 5.4.2.7). Catalysed by phosphoglucomutase: PGM1; phosphoglucomutase / phosphopentomutase: PGM2.
- UMP <=> UTP. UTP + H2O <=> UMP + Diphosphate (R00662, EC 3.6.1.9, 3.6.1.-). Catalysed by ectonucleotide pyrophosphatase/phosphodiesterase family member 1/3: ENPP3, ENPP1; putative bifunctional nucleoside triphosphate pyrophosphatase / methyltransferase: ASMTL.
- UMP <=> Uridine. UMP + H2O <=> Uridine + Orthophosphate (R00963, EC 3.1.3.5). Catalysed by 5'-nucleotidase: NT5M, 130577065, NT5C2, 130582599, NT5C1A, 130584415, 130585275, NT5C1B; 5'-nucleotidase: NT5E.
- UMP <=> Uridine. UTP + Uridine <=> UDP + UMP (R00967). Catalysed by uridine kinase: UCKL1, UCK1, UCK2.
- UMP <=> Uridine. GTP + Uridine <=> GDP + UMP (R00968, EC 2.7.1.48). Catalysed by uridine kinase: UCKL1, UCK1, UCK2.
- UMP <=> Uridine. ITP + Uridine <=> IDP + UMP (R00970). Catalysed by uridine kinase: UCKL1, UCK1, UCK2.
- UMP <=> Uridine. dGTP + Uridine <=> dGDP + UMP (R01880). Catalysed by uridine kinase: UCKL1, UCK1, UCK2.
- UMP <=> Uridine. dTTP + Uridine <=> dTDP + UMP (R02097). Catalysed by uridine kinase: UCKL1, UCK1, UCK2.
- UMP <=> Uridine. dCTP + Uridine <=> dCDP + UMP (R02327). Catalysed by uridine kinase: UCKL1, UCK1, UCK2.
- UMP <=> Uridine. dUTP + Uridine <=> dUDP + UMP (R02332). Catalysed by uridine kinase: UCKL1, UCK1, UCK2.
- Riboflavin <=> FMN. FMN + H2O <=> Riboflavin + Orthophosphate (R00548, EC 3.1.3.2). Catalysed by tartrate-resistant acid phosphatase type 5: ACP5 (130588535); low molecular weight phosphotyrosine protein phosphatase: ACP1; lysosomal acid phosphatase: ACP2 (130572813).
- FAD <=> FMN. FAD + H2O <=> AMP + FMN (R00160, EC 3.6.1.9). Catalysed by ectonucleotide pyrophosphatase/phosphodiesterase family member 1/3: ENPP3, ENPP1.
- Thiamin diphosphate <=> Thiamin monophosphate. Thiamin diphosphate + H2O <=> Thiamin monophosphate + Orthophosphate (R00615, EC 3.6.1.15). Catalysed by nucleoside-triphosphatase: NTPCR.
- Thiamin diphosphate <=> Thiamin triphosphate. Thiamin diphosphate + ADP <=> Thiamin triphosphate + AMP (R11319, EC 2.7.4.3). Catalysed by adenylate kinase: AK5, AK8, AK7, AK1, AK2, AK4.
- 1-Phosphatidyl-D-myo-inositol <=> Inositol 1-phosphate. 1-Phosphatidyl-D-myo-inositol + H2O <=> Inositol 1-phosphate + 1,2-Diacyl-sn-glycerol (R03332, EC 3.1.4.11, 4.6.1.13). Catalysed by phosphatidylinositol phospholipase C, gamma-1: PLCG1, 130584375; 1-phosphatidylinositol phosphodiesterase: 130579980; phosphatidylinositol phospholipase C, delta: PLCD1, PLCD4, PLCD3; phosphatidylinositol phospholipase C, beta: PLCB2, PLCB1, PLCB4; phosphatidylinositol phospholipase C, gamma-2: PLCG2; phosphatidylinositol phospholipase C, epsilon: PLCE1; phosphatidylinositol phospholipase C, zeta: PLCZ1; phosphatidylinositol phospholipase C, eta: PLCH1, PLCH2.
- Inositol 1-phosphate <=> myo-Inositol. Inositol 1-phosphate + H2O <=> myo-Inositol + Orthophosphate (R01185, EC 3.1.3.25). Catalysed by myo-inositol-1(or 4)-monophosphatase: IMPA2, IMPA1.
- 1-Phosphatidyl-D-myo-inositol <=> 1-Phosphatidyl-1D-myo-inositol 3-phosphate. ATP + 1-Phosphatidyl-D-myo-inositol <=> ADP + 1-Phosphatidyl-1D-myo-inositol 3-phosphate (R03362, EC 2.7.1.137, 2.7.1.154). Catalysed by phosphatidylinositol 3-kinase: PIK3C3 (130584511); phosphatidylinositol-4-phosphate 3-kinase: PIK3C2A (130575411), PIK3C2G (130582852).
- 1-Phosphatidyl-D-myo-inositol <=> 1-Phosphatidyl-1D-myo-inositol 3-phosphate. 1-Phosphatidyl-1D-myo-inositol 3-phosphate + H2O <=> 1-Phosphatidyl-D-myo-inositol + Orthophosphate (R03363, EC 3.1.3.64, 3.1.3.67). Catalysed by myotubularin: MTM1 (130578940); phosphatidylinositol-3,4,5-trisphosphate 3-phosphatase and dual-specificity protein phosphatase PTEN: PTEN (130586886).
- 1-Phosphatidyl-D-myo-inositol <=> 1-Phosphatidyl-1D-myo-inositol 4-phosphate. 1-Phosphatidyl-1D-myo-inositol 4-phosphate + H2O <=> 1-Phosphatidyl-D-myo-inositol + Orthophosphate (R11680, EC 3.1.3.-). Catalysed by phosphatidylinositol 4-phosphatase: SACM1L (130574471); phosphatidylinositol 4-phosphatase: INPP5F (130581247).
- 1-Phosphatidyl-1D-myo-inositol 4-phosphate <=> 1-Phosphatidyl-D-myo-inositol 4,5-bisphosphate. 1-Phosphatidyl-D-myo-inositol 4,5-bisphosphate + H2O <=> 1-Phosphatidyl-1D-myo-inositol 4-phosphate + Orthophosphate (R04404, EC 3.1.3.36). Catalysed by inositol polyphosphate 5-phosphatase INPP5B/F: OCRL (130578737), INPP5B (130584061); inositol polyphosphate 5-phosphatase INPP5E: INPP5E (130582256); synaptojanin: SYNJ2 (130572864), SYNJ1 (130585473).
- 1-Phosphatidyl-1D-myo-inositol 4-phosphate <=> 1-Phosphatidyl-1D-myo-inositol 3,4-bisphosphate. ATP + 1-Phosphatidyl-1D-myo-inositol 4-phosphate <=> ADP + 1-Phosphatidyl-1D-myo-inositol 3,4-bisphosphate (R05795, EC 2.7.1.154). Catalysed by phosphatidylinositol-4-phosphate 3-kinase: PIK3C2A, PIK3C2G.
- 1-Phosphatidyl-1D-myo-inositol 3,4-bisphosphate <=> 1-Phosphatidyl-1D-myo-inositol 3-phosphate. 1-Phosphatidyl-1D-myo-inositol 3,4-bisphosphate + H2O <=> 1-Phosphatidyl-1D-myo-inositol 3-phosphate + Orthophosphate (R07299, EC 3.1.3.66). Catalysed by inositol polyphosphate-4-phosphatase: INPP4A, 130583799.
- (GlcN)1 (Ino-P)1 <=> 6-(alpha-D-glucosaminyl)-1D-myo-inositol. G00144 + H2O <=> 6-(alpha-D-glucosaminyl)-1D-myo-inositol + Phosphatidate (R06623, EC 3.1.4.50). Catalysed by glycosylphosphatidylinositol phospholipase D: GPLD1 (130579711).
- (GlcN)1 (Ino(acyl)-P)1 (Man)3 (EtN)1 (P)1 <=> (GlcN)1 (Ino(acyl)-P)1 (Man)4 (EtN)1 (P)1. Dolichyl phosphate D-mannose + G00149 <=> Dolichyl phosphate + G00140 (R07129, EC 2.4.1.-). Catalysed by GPI mannosyltransferase 4: PIGZ (130580397).
- (GlcN)1 (Ino(acyl)-P)1 (Man)4 (EtN)1 (P)1 <=> (GlcN)1 (Ino(acyl)-P)1 (Man)4 (EtN)2 (P)2. Phosphatidylethanolamine + G00140 <=> 1,2-Diacyl-sn-glycerol + G00141 (R05923, EC 2.7.-.-). Catalysed by GPI ethanolamine phosphate transferase 2/3 subunit F: PIGF; GPI ethanolamine phosphate transferase 3 subunit O: PIGO.
- (GlcN)1 (Ino(acyl)-P)1 (Man)4 (EtN)2 (P)2 <=> (GlcN)1 (Ino(acyl)-P)1 (Man)4 (EtN)3 (P)3. Phosphatidylethanolamine + G00141 <=> 1,2-Diacyl-sn-glycerol + G00151 (R05924, EC 2.7.-.-). Catalysed by GPI ethanolamine phosphate transferase 2/3 subunit F: PIGF; ethanolamine phosphate transferase 2 subunit G: PIGG.
- 2-Polyprenyl-6-methoxyphenol <=> 2-Polyprenyl-6-methoxy-1,4-benzoquinone. 2-Polyprenyl-6-methoxyphenol + Oxygen <=> 2-Polyprenyl-6-methoxy-1,4-benzoquinone + H2O (R08773, EC 1.14.13.-). Catalysed by 4-hydroxy-3-polyprenylbenzoate 5-hydroxylase / 2-methoxy-6-polyprenylphenol 4-hydroxylase: COQ6.
- 2-Polyprenyl-6-methoxy-1,4-benzoquinone <=> 2-Polyprenyl-3-methyl-6-methoxy-1,4-benzoquinone. 2-Polyprenyl-6-methoxy-1,4-benzoquinone + S-Adenosyl-L-methionine <=> 2-Polyprenyl-3-methyl-6-methoxy-1,4-benzoquinone + S-Adenosyl-L-homocysteine (R08774). Catalysed by 2-methoxy-6-polyprenyl-1,4-benzoquinol methylase: COQ5.
- 2-Polyprenyl-3-methyl-6-methoxy-1,4-benzoquinone <=> 2-Polyprenyl-3-methyl-5-hydroxy-6-methoxy-1,4-benzoquinone. 2-Polyprenyl-3-methyl-6-methoxy-1,4-benzoquinone + Reduced acceptor + Oxygen <=> 2-Polyprenyl-3-methyl-5-hydroxy-6-methoxy-1,4-benzoquinone + Acceptor + H2O (R08775, EC 1.14.13.-). Catalysed by 3-demethoxyubiquinol 3-hydroxylase: COQ7.
- UDP-glucose <=> D-Glucose 1-phosphate. UDP-glucose + H2O <=> UMP + D-Glucose 1-phosphate (R00287, EC 3.6.1.9). Catalysed by ectonucleotide pyrophosphatase/phosphodiesterase family member 1/3: ENPP3, ENPP1.
- Sucrose <=> D-Glucose + D-Fructose. Sucrose + H2O <=> D-Fructose + D-Glucose (R00801, EC 3.2.1.20). Catalysed by alpha-glucosidase: 130575867; maltase-glucoamylase: 130584424; lysosomal alpha-glucosidase: 130581612, GAA (130585623); neutral alpha-glucosidase C: GANC (130573538).
- D-Glucose 1-phosphate <=> alpha-D-Glucose 1,6-bisphosphate. 3-Phospho-D-glyceroyl phosphate + D-Glucose 1-phosphate <=> 3-Phospho-D-glycerate + alpha-D-Glucose 1,6-bisphosphate (R01660, EC 2.7.1.106). Catalysed by glucose-1,6-bisphosphate synthase: PGM2L1 (130586828).
- Cellobiose <=> D-Glucose. Cellobiose + H2O <=> 2 D-Glucose (R00306, EC 3.2.1.21). Catalysed by beta-glucosidase: 130585303.
- Cellodextrin <=> Cellobiose. Cellodextrin + (n-2) H2O <=> (n-2) D-Glucose + Cellobiose (R02887, EC 3.2.1.21). Catalysed by beta-glucosidase: 130585303.
- beta-D-Glucoside <=> D-Glucose. beta-D-Glucoside + H2O <=> D-Glucose + ROH (R03527, EC 3.2.1.21). Catalysed by beta-glucosidase: 130585303.
- UDP-glucuronate <=> D-Glucuronate. UDP-glucuronate + H2O <=> UDP + D-Glucuronate (R08615, EC 2.4.1.17). Catalysed by glucuronosyltransferase: 130576250, 130580884, 130580887, 130580889.
- D-Glucuronolactone <=> D-Glucarate. D-Glucuronolactone + NAD+ + 2 H2O <=> D-Glucarate + NADH + H+ (R02957, EC 1.2.1.3). Catalysed by aldehyde dehydrogenase (NAD+): ALDH3A2, ALDH2, ALDH16A1; aldehyde dehydrogenase family 9 member A1: ALDH9A1; aldehyde dehydrogenase family 7 member A1: ALDH7A1.
- L-Arabitol <=> L-Arabinose. L-Arabitol + NAD+ <=> L-Arabinose + NADH + H+ (R01758, EC 1.1.1.21). Catalysed by aldehyde reductase: 130588966, 130588967, 130588968, 130588969, 130588971.
- L-Arabitol <=> L-Arabinose. L-Arabitol + NADP+ <=> L-Arabinose + NADPH + H+ (R01759, EC 1.1.1.21). Catalysed by aldehyde reductase: 130588966, 130588967, 130588968, 130588969, 130588971.
- (GlcNAc)3 (Man)3 (Asn)1 <=> (GlcNAc)3 (LFuc)1 (Man)3 (Asn)1. GDP-L-fucose + G00014 <=> GDP + G10770 (R09319, EC 2.4.1.68). Catalysed by glycoprotein 6-alpha-L-fucosyltransferase: FUT8.
- (Gal)1 (GlcNAc)3 (LFuc)1 (Man)3 (Asn)1 <=> (Gal)1 (GlcNAc)2 (LFuc)1 (Man)3 (Asn)1. G13057 + H2O <=> N-Acetyl-D-glucosamine + G13058 (R09323, EC 3.2.1.52). Catalysed by hexosaminidase: 130576497, HEXD (130578161).
- Indole-3-acetaldehyde <=> Indole-3-acetate. Indole-3-acetaldehyde + NAD+ + H2O <=> Indole-3-acetate + NADH + H+ (R02678, EC 1.2.1.3). Catalysed by aldehyde dehydrogenase (NAD+): ALDH3A2, ALDH2, ALDH16A1; aldehyde dehydrogenase family 9 member A1: ALDH9A1; aldehyde dehydrogenase family 7 member A1: ALDH7A1.
- L-Tryptophan <=> Indolepyruvate. L-Tryptophan + H2O + Oxygen <=> Indolepyruvate + Ammonia + Hydrogen peroxide (R00677, EC 1.4.3.2). Catalysed by L-amino-acid oxidase: IL4I1.
- 3,4-Dihydroxyphenylacetaldehyde <=> 3,4-Dihydroxyphenylacetate. 3,4-Dihydroxyphenylacetaldehyde + NAD+ + H2O <=> 3,4-Dihydroxyphenylacetate + NADH + H+ (R03300, EC 1.2.1.5). Catalysed by aldehyde dehydrogenase (NAD(P)+): 130583327, 130583330.
- 3,4-Dihydroxyphenylacetaldehyde <=> 3,4-Dihydroxyphenylacetate. 3,4-Dihydroxyphenylacetaldehyde + NADP+ + H2O <=> 3,4-Dihydroxyphenylacetate + NADPH + H+ (R03302, EC 1.2.1.5). Catalysed by aldehyde dehydrogenase (NAD(P)+): 130583327, 130583330.
- L-Formylkynurenine <=> Formylanthranilate. L-Formylkynurenine + H2O <=> Formylanthranilate + L-Alanine (R03936, EC 3.7.1.3). Catalysed by kynureninase: KYNU.
- Formylanthranilate <=> Anthranilate. Formylanthranilate + H2O <=> Formate + Anthranilate (R00988, EC 3.5.1.9). Catalysed by arylformamidase: AFMID.
- Anthranilate <=> L-Kynurenine. L-Kynurenine + H2O <=> Anthranilate + L-Alanine (R00987, EC 3.7.1.3). Catalysed by kynureninase: KYNU.
- L-Kynurenine <=> 4-(2-Aminophenyl)-2,4-dioxobutanoate. L-Kynurenine + 2-Oxoglutarate <=> 4-(2-Aminophenyl)-2,4-dioxobutanoate + L-Glutamate (R01956, EC 2.6.1.7). Catalysed by kynurenine---oxoglutarate transaminase / cysteine-S-conjugate beta-lyase / glutamine---phenylpyruvate transaminase: KYAT3; kynurenine/2-aminoadipate aminotransferase: AADAT.
- 3-Hydroxyanthranilate <=> Cinnavalininate. 2 3-Hydroxyanthranilate + 4 Oxygen <=> Cinnavalininate + 2 Superoxide + 2 Hydrogen peroxide + 2 H+ (R02670, EC 1.11.1.6). Catalysed by catalase: CAT.
- Nicotinate D-ribonucleotide <=> Nicotinate. Nicotinate D-ribonucleotide + Diphosphate + ADP + Orthophosphate <=> Nicotinate + 5-Phospho-alpha-D-ribose 1-diphosphate + ATP + H2O + H+ (R01724, EC 6.3.4.21). Catalysed by nicotinate phosphoribosyltransferase: NAPRT (130584370).
- Nicotinamide <=> 1-Methylnicotinamide. S-Adenosyl-L-methionine + Nicotinamide + H+ <=> S-Adenosyl-L-homocysteine + 1-Methylnicotinamide (R01269, EC 2.1.1.1). Catalysed by nicotinamide N-methyltransferase: NNMT (130581099).
- 1-Methylnicotinamide <=> N1-Methyl-4-pyridone-5-carboxamide. 1-Methylnicotinamide + Oxygen + H2O <=> N1-Methyl-4-pyridone-5-carboxamide + Hydrogen peroxide + H+ (R04085, EC 1.2.3.1). Catalysed by aldehyde oxidase: AOX1.
- 1-Methylnicotinamide <=> N1-Methyl-2-pyridone-5-carboxamide. 1-Methylnicotinamide + Oxygen + H2O <=> N1-Methyl-2-pyridone-5-carboxamide + Hydrogen peroxide + H+ (R08408, EC 1.2.3.1). Catalysed by aldehyde oxidase: AOX1.
- Nicotinate D-ribonucleotide <=> Deamino-NAD+. Deamino-NAD+ + H2O <=> AMP + Nicotinate D-ribonucleotide (R03004, EC 3.6.1.22, 3.6.1.9). Catalysed by ectonucleotide pyrophosphatase/phosphodiesterase family member 1/3: ENPP3, ENPP1; NAD+ diphosphatase: NUDT13 (130582428), NUDT12 (130584624).
- Nicotinate D-ribonucleotide <=> Nicotinate D-ribonucleoside. Nicotinate D-ribonucleotide + H2O <=> Nicotinate D-ribonucleoside + Orthophosphate (R03346, EC 3.1.3.5). Catalysed by 5'-nucleotidase: NT5M, 130577065, NT5C2, 130582599, NT5C1A, 130584415, 130585275, NT5C1B; 5'-nucleotidase: NT5E.
- Nicotinate D-ribonucleoside <=> Nicotinate. Nicotinate D-ribonucleoside + Orthophosphate <=> Nicotinate + alpha-D-Ribose 1-phosphate + H+ (R02295, EC 2.4.2.1). Catalysed by purine-nucleoside phosphorylase: PNP, 130587494.
- Nicotinate D-ribonucleotide <=> Nicotinate D-ribonucleoside. Nicotinate D-ribonucleotide + ADP <=> Nicotinate D-ribonucleoside + ATP (R03347, EC 2.7.1.173). Catalysed by nicotinamide/nicotinate riboside kinase: 130575785, NMRK1 (130577412), NMRK2 (130586725).
- NAD+ <=> Nicotinamide. NAD+ + H2O <=> Nicotinamide + ADP-ribose (R00102, EC 3.2.2.6). Catalysed by ADP-ribosyl cyclase 1: 130578393; ADP-ribosyl cyclase 2: 130578391; NAD(+) hydrolase SARM1: 130576996, 130582703.
- NAD+ <=> NADP+. ATP + NAD+ <=> ADP + NADP+ (R00104, EC 2.7.1.23). Catalysed by NAD+ kinase: NADK2 (130572770), NADK (130585829).
- NAD+ <=> Nicotinamide. NAD+ + Histone N6-acetyl-L-lysine + H2O <=> Nicotinamide + Histone-L-lysine + O-Acetyl-ADP-ribose + H+ (R10633, EC 2.3.1.286). Catalysed by NAD-dependent protein deacetylase sirtuin 1: SIRT1 (130580385); NAD-dependent protein deacetylase sirtuin 2: SIRT2 (130586518); NAD-dependent protein deacetylase sirtuin 3: SIRT3 (130581626); NAD-dependent protein deacetylase/lipoamidase sirtuin 4: SIRT4 (130578241); NAD-dependent protein deacetylase sirtuin 5: SIRT5 (130573129); NAD-dependent protein deacetylase sirtuin 6: SIRT6 (130586759); NAD-dependent protein deacetylase sirtuin 7: SIRT7 (130581997).
- NAD+ <=> Nicotinamide. NAD+ + Protein N6-acetyl-L-lysine + H2O <=> Nicotinamide + Protein lysine + O-Acetyl-ADP-ribose + H+ (R10634, EC 2.3.1.286). Catalysed by NAD-dependent protein deacetylase sirtuin 1: SIRT1; NAD-dependent protein deacetylase sirtuin 2: SIRT2; NAD-dependent protein deacetylase sirtuin 3: SIRT3; NAD-dependent protein deacetylase/lipoamidase sirtuin 4: SIRT4; NAD-dependent protein deacetylase sirtuin 5: SIRT5; NAD-dependent protein deacetylase sirtuin 6: SIRT6; NAD-dependent protein deacetylase sirtuin 7: SIRT7.
- NAD+ <=> NADP+. NADPH + NAD+ + H+ <=> NADP+ + NADH + H+ (R13176, EC 7.1.1.1). Catalysed by proton-translocating NAD(P)+ transhydrogenase: NNT (130576858).
- dGDP <=> dGTP. dGTP + Pyruvate <=> dGDP + Phosphoenolpyruvate (R01858, EC 2.7.1.40). Catalysed by pyruvate kinase: PKM.
- dGDP <=> dGMP. ATP + dGMP <=> ADP + dGDP (R02090, EC 2.7.4.8). Catalysed by guanylate kinase: GUK1.
- dCDP <=> dCMP. ATP + dCMP <=> ADP + dCDP (R01665, EC 2.7.4.14). Catalysed by UMP-CMP kinase: CMPK1; UMP-CMP kinase 2, mitochondrial: CMPK2.
- Links Enzyme N6-(lipoyl)lysine + 4-Methyl-2-oxopentanoate and [Dihydrolipoyllysine-residue (2-methylpropanoyl)transferase] S-(3-methylbutanoyl)dihydrolipoyllysine. 4-Methyl-2-oxopentanoate + Enzyme N6-(lipoyl)lysine <=> [Dihydrolipoyllysine-residue (2-methylpropanoyl)transferase] S-(3-methylbutanoyl)dihydrolipoyllysine + CO2 (R01702, EC 1.2.4.4). Catalysed by 2-oxoisovalerate dehydrogenase E1 component subunit beta: BCKDHB.
- L-Arginine <=> N(omega)-Hydroxyarginine. L-Arginine + Oxygen + NADPH + H+ <=> N(omega)-Hydroxyarginine + NADP+ + H2O (R00558, EC 1.14.13.39). Catalysed by nitric-oxide synthase, brain: NOS1 (130580139); nitric-oxide synthase, inducible: NOS2 (130581382); nitric-oxide synthase, endothelial: NOS3 (130574590).
- N(omega)-Hydroxyarginine <=> Nitric oxide. NADPH + 2 N(omega)-Hydroxyarginine + 2 Oxygen + H+ <=> NADP+ + 2 Nitric oxide + 2 L-Citrulline + 2 H2O (R00111, EC 1.14.13.39). Catalysed by nitric-oxide synthase, brain: NOS1; nitric-oxide synthase, inducible: NOS2; nitric-oxide synthase, endothelial: NOS3.
- 4-Guanidinobutanoate <=> 4-Aminobutanoate. L-Arginine + 4-Aminobutanoate <=> L-Ornithine + 4-Guanidinobutanoate (R01989, EC 2.1.4.1). Catalysed by glycine amidinotransferase: GATM.
- 4-Aminobutanoate <=> Homocarnosine. ATP + L-Histidine + 4-Aminobutanoate <=> ADP + Orthophosphate + Homocarnosine (R01991, EC 6.3.2.11). Catalysed by carnosine synthase: CARNS1.
- 4-Aminobutanoate <=> Homocarnosine. Homocarnosine + H2O <=> 4-Aminobutanoate + L-Histidine (R01992, EC 3.4.13.18, 3.4.13.20). Catalysed by beta-Ala-His dipeptidase: CNDP1; cytosolic nonspecific dipeptidase: CNDP2.
- 4-Guanidinobutanoate <=> 4-Aminobutanoate. 4-Guanidinobutanoate + H2O <=> 4-Aminobutanoate + Urea (R01990, EC 3.5.3.7). Catalysed by taurocyamine/4-guanidinobutanoate/3-guanidinopropanoate hydrolase: AGMAT (130585072).
- D-Arginine <=> 5-Guanidino-2-oxopentanoate. D-Arginine + H2O + Oxygen <=> 5-Guanidino-2-oxopentanoate + Ammonia + Hydrogen peroxide (R02923, EC 1.4.3.3). Catalysed by D-amino-acid oxidase: DAO.
- L-Citrulline <=> L-Arginine. 2 L-Arginine + 4 Oxygen + 3 NADPH + 3 H+ <=> 2 Nitric oxide + 2 L-Citrulline + 3 NADP+ + 4 H2O (R00557, EC 1.14.13.39). Catalysed by nitric-oxide synthase, brain: NOS1; nitric-oxide synthase, inducible: NOS2; nitric-oxide synthase, endothelial: NOS3.
- Pyridoxamine phosphate <=> Pyridoxamine. ATP + Pyridoxamine <=> ADP + Pyridoxamine phosphate (R02493, EC 2.7.1.35). Catalysed by pyridoxine kinase: PDXK.
- Pyridoxamine phosphate <=> Pyridoxamine. Pyridoxamine + Orthophosphate <=> Pyridoxamine phosphate + H2O (R02494, EC 3.1.3.74). Catalysed by pyridoxal phosphatase: PDXP; pyridoxal phosphate phosphatase PHOSPHO2: PHOSPHO2.
- D-Gluconic acid <=> D-Glucono-1,5-lactone. D-Glucono-1,5-lactone + H2O <=> D-Gluconic acid (R01519, EC 3.1.1.17). Catalysed by gluconolactonase: 130574733, 130574734.
- D-Gluconic acid <=> 6-Phospho-D-gluconate. ATP + D-Gluconic acid <=> ADP + 6-Phospho-D-gluconate (R01737, EC 2.7.1.12). Catalysed by gluconokinase: IDNK (130575841).
- Tryptamine <=> Indole-3-acetaldehyde. Tryptamine + H2O + Oxygen <=> Indole-3-acetaldehyde + Ammonia + Hydrogen peroxide (R02173, EC 1.4.3.22, 1.4.3.4). Catalysed by monoamine oxidase: 130584568, 130584569; diamine oxidase: AOC1 (130574567).
- Pregnenolone <=> 3beta-Hydroxypregn-5-en-20-one sulfate. Pregnenolone + Sulfate <=> 3beta-Hydroxypregn-5-en-20-one sulfate + H2O (R08942, EC 3.1.6.2). Catalysed by steryl-sulfatase: STS.
- 17alpha-Hydroxyprogesterone <=> Androstenedione. 17alpha-Hydroxyprogesterone + [Reduced NADPH---hemoprotein reductase] + Oxygen <=> Androstenedione + Acetate + [Oxidized NADPH---hemoprotein reductase] + H2O (R08518, EC 1.14.14.32). Catalysed by steroid 17alpha-monooxygenase / 17alpha-hydroxyprogesterone deacetylase: 130581524.
- 11beta-Hydroxyandrost-4-ene-3,17-dione <=> Adrenosterone. 11beta-Hydroxyandrost-4-ene-3,17-dione + NADP+ <=> Adrenosterone + NADPH + H+ (R04758, EC 1.1.1.146). Catalysed by corticosteroid 11-beta-dehydrogenase isozyme 1: HSD11B1L, HSD11B1.
- Androstenedione <=> 5alpha-Androstane-3,17-dione. 5alpha-Androstane-3,17-dione + NADP+ <=> Androstenedione + NADPH + H+ (R10242, EC 1.3.1.22). Catalysed by 3-oxo-5-alpha-steroid 4-dehydrogenase 1: SRD5A1; 3-oxo-5-alpha-steroid 4-dehydrogenase 2: SRD5A2; 3-oxo-5-alpha-steroid 4-dehydrogenase 3 / polyprenol reductase: SRD5A3.
- Androsterone <=> Androsterone glucuronide. Androsterone + UDP-glucuronate <=> Androsterone glucuronide + UDP (R02478, EC 2.4.1.17). Catalysed by glucuronosyltransferase: 130576250, 130580884, 130580887, 130580889.
- Progesterone <=> 5beta-Pregnane-3,20-dione. 5beta-Pregnane-3,20-dione + Acceptor <=> Progesterone + Reduced acceptor (R02215, EC 1.3.99.6). Catalysed by 3-oxo-5-beta-steroid 4-dehydrogenase: AKR1D1.
- 11beta-Hydroxyprogesterone <=> Corticosterone. 11beta-Hydroxyprogesterone + [Reduced NADPH---hemoprotein reductase] + Oxygen <=> Corticosterone + [Oxidized NADPH---hemoprotein reductase] + H2O (R03849, EC 1.14.14.16). Catalysed by steroid 21-monooxygenase: 130588046.
- Progesterone <=> 5beta-Pregnane-3,20-dione. Progesterone + NADPH + H+ <=> 5beta-Pregnane-3,20-dione + NADP+ (R02219, EC 1.3.1.3). Catalysed by 3-oxo-5-beta-steroid 4-dehydrogenase: AKR1D1.
- Dehydroepiandrosterone <=> Dehydroepiandrosterone sulfate. Dehydroepiandrosterone sulfate + H2O <=> Dehydroepiandrosterone + Sulfate (R03404, EC 3.1.6.2). Catalysed by steryl-sulfatase: STS.
- Estrone <=> Estradiol-17beta. Estradiol-17beta + NAD+ <=> Estrone + NADH + H+ (R02352, EC 1.1.1.62). Catalysed by 17beta-estradiol 17-dehydrogenase: HSD17B1 (130581452); 17beta-estradiol 17-dehydrogenase / very-long-chain 3-oxoacyl-CoA reductase: HSD17B12 (130572467); 17beta-estradiol 17-dehydrogenase / 3alpha(17beta)-hydroxysteroid dehydrogenase (NAD+): HSD17B2; 17beta-estradiol 17-dehydrogenase / 3beta-hydroxysteroid 3-dehydrogenase: HSD17B7.
- Estradiol-17beta <=> 19-Oxotestosterone. 19-Oxotestosterone + Oxygen + [Reduced NADPH---hemoprotein reductase] <=> Estradiol-17beta + Formate + [Oxidized NADPH---hemoprotein reductase] + H2O (R03087, EC 1.14.14.14). Catalysed by aromatase: 130575817.
- 19-Oxotestosterone <=> 19-Hydroxytestosterone. 19-Hydroxytestosterone + [Reduced NADPH---hemoprotein reductase] + Oxygen <=> 19-Oxotestosterone + [Oxidized NADPH---hemoprotein reductase] + 2 H2O (R04761, EC 1.14.14.14). Catalysed by aromatase: 130575817.
- 19-Hydroxytestosterone <=> Testosterone. Testosterone + [Reduced NADPH---hemoprotein reductase] + Oxygen <=> 19-Hydroxytestosterone + [Oxidized NADPH---hemoprotein reductase] + H2O (R02501, EC 1.14.14.14). Catalysed by aromatase: 130575817.
- Testosterone <=> Androstenediol. Testosterone + H+ + NADH <=> Androstenediol + NAD+ (R02499, EC 1.1.1.145, 5.3.3.1). Catalysed by 3beta-hydroxy-Delta5-steroid dehydrogenase / steroid Delta-isomerase: 130582277.
- Estriol <=> 16alpha-Hydroxyestrone. Estriol + NAD+ <=> 16alpha-Hydroxyestrone + NADH + H+ (R04681, EC 1.1.1.62). Catalysed by 17beta-estradiol 17-dehydrogenase: HSD17B1; 17beta-estradiol 17-dehydrogenase / very-long-chain 3-oxoacyl-CoA reductase: HSD17B12; 17beta-estradiol 17-dehydrogenase / 3alpha(17beta)-hydroxysteroid dehydrogenase (NAD+): HSD17B2; 17beta-estradiol 17-dehydrogenase / 3beta-hydroxysteroid 3-dehydrogenase: HSD17B7.
- Estriol <=> 16alpha-Hydroxyestrone. Estriol + NADP+ <=> 16alpha-Hydroxyestrone + NADPH + H+ (R04682, EC 1.1.1.62). Catalysed by 17beta-estradiol 17-dehydrogenase: HSD17B1; 17beta-estradiol 17-dehydrogenase / very-long-chain 3-oxoacyl-CoA reductase: HSD17B12; 17beta-estradiol 17-dehydrogenase / 3alpha(17beta)-hydroxysteroid dehydrogenase (NAD+): HSD17B2; 17beta-estradiol 17-dehydrogenase / 3beta-hydroxysteroid 3-dehydrogenase: HSD17B7.
- Estrone <=> Estradiol-17beta. Estradiol-17beta + NADP+ <=> Estrone + NADPH + H+ (R02353, EC 1.1.1.62). Catalysed by 17beta-estradiol 17-dehydrogenase: HSD17B1; 17beta-estradiol 17-dehydrogenase / very-long-chain 3-oxoacyl-CoA reductase: HSD17B12; 17beta-estradiol 17-dehydrogenase / 3alpha(17beta)-hydroxysteroid dehydrogenase (NAD+): HSD17B2; 17beta-estradiol 17-dehydrogenase / 3beta-hydroxysteroid 3-dehydrogenase: HSD17B7.
- Estrone <=> 16alpha-Hydroxyestrone. Estrone + H+ + Oxygen + NADPH <=> 16alpha-Hydroxyestrone + NADP+ + H2O (R02356, EC 1.14.14.1). Catalysed by cytochrome P450 family 3 subfamily A: 130575723, 130575724.
- Thymidine <=> dTMP. ATP + Thymidine <=> ADP + dTMP (R01567, EC 2.7.1.21). Catalysed by thymidine kinase: TK2 (130577369), TK1 (130582011).
- dTMP <=> dTDP. dTDP + H2O <=> dTMP + Orthophosphate (R02092, EC 3.6.1.5). Catalysed by apyrase: ENTPD3, 130581601, 130581604, 130581605, ENTPD1.
- dTDP <=> dTTP. dTTP + H2O <=> dTDP + Orthophosphate (R02095, EC 3.6.1.5). Catalysed by apyrase: ENTPD3, 130581601, 130581604, 130581605, ENTPD1.
- dTTP <=> dTMP. dTTP + H2O <=> dTMP + Diphosphate (R11323, EC 3.6.1.9, 3.6.1.-). Catalysed by ectonucleotide pyrophosphatase/phosphodiesterase family member 1/3: ENPP3, ENPP1; putative bifunctional nucleoside triphosphate pyrophosphatase / methyltransferase: ASMTL.
- Thymidine <=> dTMP. dTMP + H2O <=> Thymidine + Orthophosphate (R01569, EC 3.1.3.5, 3.1.3.89). Catalysed by 5'-nucleotidase: NT5M, 130577065, NT5C2, 130582599, NT5C1A, 130584415, 130585275, NT5C1B; 5'-deoxynucleotidase: HDDC2; 5'-nucleotidase: NT5E.

The pathway described above: Metabolic pathways - Malurus melanocephalus (red-backed fairy wren)
KEGG pathway mmea01100
